bg11-EX_photon_e:127.48-EX_fe2_e:6.61eminus05-EX_fe3_e:6.02eminus05-wt_24h_30Context_Model (extrevaro/e-merlin): Cofactor and Prosthetic Group Biosynthesis
Organism: an organism or community that the file does not name
71 reactions and 73 genes.
The model file names no subsystems; reactions are grouped by the subsystem or pathway that their identifiers have in BiGG, VMH, KEGG or MetaCyc, so a group may be only a fragment of its pathway.

reaction | equation | compartment | EC | gene rule | PMID
ASP1DC: Aspartate 1-decarboxylase | H+ + L-Aspartate => CO2 + Beta-Alanine | cytosol | 4.1.1.11, 4.1.1.15 | SGL_RS04385 or SGL_RS14880 | -
PANTS: Pantothenate synthase | ATP C10H12N5O13P3 + Beta-Alanine + (R)-Pantoate => H+ + Diphosphate + AMP C10H12N5O7P + (R)-Pantothenate | cytosol | 6.3.2.1 | SGL_RS10105 | -
PNTK: Pantothenate kinase | ATP C10H12N5O13P3 + (R)-Pantothenate => ADP C10H12N5O10P2 + H+ + D-4'-Phosphopantothenate | cytosol | 2.7.1.33 | SGL_RS09870 | -
ASPO6: L-aspartate oxidase | L-Aspartate + O2 => H+ + Hydrogen peroxide + Iminoaspartate | cytosol | 1.4.3.16 | SGL_RS17230 | -
QULNS: Quinolinate synthase | Iminoaspartate + Dihydroxyacetone phosphate => 2 H2O + Phosphate + Quinolinate | cytosol | 2.5.1.72 | SGL_RS17340 | -
NNDPR: Nicotinate-nucleotide diphosphorylase (carboxylating) | 2 H+ + 5-Phospho-alpha-D-ribose 1-diphosphate + Quinolinate => CO2 + Diphosphate + Nicotinate D-ribonucleotide | cytosol | 2.4.2.19 | SGL_RS11305 | -
ACBIPGT: Adenosyl cobinamide phosphate guanyltransferase | H+ + Adenosyl cobinamide phosphate + GTP C10H12N5O14P3 => Adenosine-GDP-cobinamide + Diphosphate | cytosol | 2.7.7.62 | SGL_RS13535 | -
ADOCBLS: Adenosylcobalamin 5'-phosphate synthase | Adenosine-GDP-cobinamide + N1-(alpha-D-ribosyl)-5,6-dimethylbenzimidazole => GMP C10H12N5O8P + H+ + Adenosylcobalamin | cytosol | 2.7.8.26 | SGL_RS14280 | -
DBTS: Dethiobiotin synthase | ATP C10H12N5O13P3 + CO2 + 7,8-Diaminononanoate <=> ADP C10H12N5O10P2 + 3 H+ + Phosphate + Dethiobiotin | cytosol | 6.3.3.3 | SGL_RS15560 | -
BTS4: Biotin synthase | S-Adenosyl-L-methionine + Dethiobiotin + Sulfur => H+ + Biotin + 5'-Deoxyadenosine + L-Methionine | cytosol | 2.8.1.6 | SGL_RS07055 | -
ADCYRS: Adenosylcobyric acid synthase (glutamine-hydrolysing) | 4 H2O + 4 ATP C10H12N5O13P3 + Adenosyl cobyrinate diamide + 4 L-Glutamine => 4 ADP C10H12N5O10P2 + 4 H+ + 4 Phosphate + 4 L-Glutamate + Adenosyl-cobyric acid | cytosol | 6.3.5.10 | SGL_RS15620 | -
GLUCYS: Gamma-glutamylcysteine synthetase | ATP C10H12N5O13P3 + L-Glutamate + L-Cysteine => ADP C10H12N5O10P2 + H+ + Phosphate + Gamma-L-Glutamyl-L-cysteine | cytosol | 6.3.2.2 | SGL_RS12490 | -
GTHS: Glutathione synthetase | ATP C10H12N5O13P3 + Glycine + Gamma-L-Glutamyl-L-cysteine => ADP C10H12N5O10P2 + H+ + Phosphate + Reduced glutathione | cytosol | 6.3.2.3 | SGL_RS06800 | -
GLUTRS: Glutamyl-tRNA synthetase | ATP C10H12N5O13P3 + L-Glutamate + TRNA (Glu) => Diphosphate + AMP C10H12N5O7P + L-Glutamyl-tRNA(Glu) | cytosol | 6.1.1, 6.1.1.17, 6.1.1.24 | SGL_RS14665 | -
GLUTRR: Glutamyl-tRNA reductase | H+ + NADPH + L-Glutamyl-tRNA(Glu) => NADP+ + TRNA (Glu) + L-Glutamate 1-semialdehyde | cytosol | 1.2.1.70 | SGL_RS07880 | -
G1SAT: Glutamate-1-semialdehyde aminotransferase | L-Glutamate 1-semialdehyde => 5-Amino-4-oxopentanoate | cytosol | 5.4.3.8 | SGL_RS13390 | -
PPBNGS: Porphobilinogen synthase | 2 5-Amino-4-oxopentanoate => 2 H2O + H+ + Porphobilinogen | cytosol | 4.2.1.24 | SGL_RS09590 | -
HMBS: Hydroxymethylbilane synthase | H2O + 4 Porphobilinogen => 4 Ammonium + Hydroxymethylbilane | cytosol | 2.5.1.61, 4.3.1.8 | SGL_RS07710 | -
UPP3S: Uroporphyrinogen-III synthase | Hydroxymethylbilane => H2O + Uroporphyrinogen III | cytosol | 4.2.1.75 | SGL_RS12770 | -
UPP3MT: Uroporphyrinogen methyltransferase | 2 S-Adenosyl-L-methionine + Uroporphyrinogen III => H+ + 2 S-Adenosyl-L-homocysteine + Dihydrosirohydrochlorin | cytosol | 2.1.1.107 | SGL_RS14480 | -
UPPDC1: Uroporphyrinogen decarboxylase (uroporphyrinogen III) | 4 H+ + Uroporphyrinogen III => 4 CO2 + Coproporphyrinogen III | cytosol | 4.1.1.37 | SGL_RS16675 | -
CPPPGO: Coproporphyrinogen oxidase (O2 required) | 2 H+ + O2 + Coproporphyrinogen III => 2 H2O + 2 CO2 + Protoporphyrinogen IX | cytosol | 1.3.3.3 | SGL_RS03345 | -
PPPGO: Protoporphyrinogen oxidase (aerobic) | 1.5 O2 + Protoporphyrinogen IX => 3 H2O + Protoporphyrin | cytosol | 1.3.3.4 | SGL_RS03055 or SGL_RS09640 | -
FCLT: Ferrochelatase | Fe2+ + Protoporphyrin => 2 H+ + Protoheme C34H30FeN4O4 | cytosol | 4.99.1.1 | SGL_RS15155 | -
HEMEOS: Heme O synthase | H2O + Protoheme C34H30FeN4O4 + Farnesyl diphosphate => Diphosphate + Heme O C49H56FeN4O5 | cytosol | 2.5.1.- | SGL_RS10195 | -
HEMEAS: Heme A synthase | H2O + Heme O C49H56FeN4O5 => 4 H+ + Heme A C49H55FeN4O6 | cytosol | 1.3 | SGL_RS10200 | -
CPPPGO2: Oxygen Independent coproporphyrinogen-III oxidase | 2 S-Adenosyl-L-methionine + Coproporphyrinogen III => 2 CO2 + 2 5'-Deoxyadenosine + 2 L-Methionine + Protoporphyrinogen IX | cytosol | 1.3.98.3, 1.3.99.22 | SGL_RS05455 or SGL_RS10380 | -
DHFS: Dihydrofolate synthase | ATP C10H12N5O13P3 + L-Glutamate + Dihydropteroate => ADP C10H12N5O10P2 + H+ + Phosphate + 7,8-Dihydrofolate | cytosol | 6.3.2.12, 6.3.2.17 | SGL_RS08710 | -
DHFR: Dihydrofolate reductase | H+ + NADPH + 7,8-Dihydrofolate <=> NADP+ + 5,6,7,8-Tetrahydrofolate | cytosol | 1.5.1.3 | SGL_RS05470 | -
IPDDI: Isopentenyl-diphosphate D-isomerase | Isopentenyl diphosphate <=> Dimethylallyl diphosphate | cytosol | 5.3.3.2 | SGL_RS11230 | -
DMATT: Dimethylallyltranstransferase | Dimethylallyl diphosphate + Isopentenyl diphosphate => Diphosphate + Geranyl diphosphate | cytosol | 2.5.1.1 | SGL_RS02445 | -
GRTT: Geranyltranstransferase | Geranyl diphosphate + Isopentenyl diphosphate => Diphosphate + Farnesyl diphosphate | cytosol | 2.5.1.10 | SGL_RS02445 | -
GTPCI: GTP cyclohydrolase I | H2O + GTP C10H12N5O14P3 => H+ + Formate + 2-Amino-4-hydroxy-6-(erythro-1,2,3-trihydroxypropyl)dihydropteridine triphosphate | cytosol | 3.5.4.16 | SGL_RS14545 | -
DNTPPA: Dihydroneopterin triphosphate pyrophosphatase | H2O + 2-Amino-4-hydroxy-6-(erythro-1,2,3-trihydroxypropyl)dihydropteridine triphosphate => H+ + Diphosphate + Dihydroneopterin monophosphate | cytosol | 3.6.1.67 | SGL_RS05605 or SGL_RS14875 or SGL_RS16030 | -
DNMPPA: Dihydroneopterin monophosphate dephosphorylase | H2O + Dihydroneopterin monophosphate => Phosphate + Dihydroneopterin | cytosol | 3.6.1, 3.6.1.- | SGL_RS05605 or SGL_RS14875 or SGL_RS16030 | -
DB4PS: 3,4-Dihydroxy-2-butanone-4-phosphate synthase | D-Ribulose 5-phosphate => H+ + 3,4-dihydroxy-2-butanone 4-phosphate + Formate | cytosol | 4.1.99.12 | SGL_RS10240 | -
RBFSa: Riboflavin synthase | 3,4-dihydroxy-2-butanone 4-phosphate + 4-(1-D-Ribitylamino)-5-aminouracil => 2 H2O + Phosphate + 6,7-Dimethyl-8-(1-D-ribityl)lumazine | cytosol | 2.5.1.78, 2.5.1.9 | SGL_RS06985 | -
RBFSb: Riboflavin synthase | 2 6,7-Dimethyl-8-(1-D-ribityl)lumazine => Riboflavin C17H20N4O6 + 4-(1-D-Ribitylamino)-5-aminouracil | cytosol | 2.5.1.9 | SGL_RS12575 | -
RBFK: Riboflavin kinase | ATP C10H12N5O13P3 + Riboflavin C17H20N4O6 => ADP C10H12N5O10P2 + H+ + FMN C17H19N4O9P | cytosol | 2.7.1.26 | SGL_RS07670 | -
FMNAT: FMN adenylyltransferase | ATP C10H12N5O13P3 + H+ + FMN C17H19N4O9P => Diphosphate + FAD | cytosol | 2.7.7.2 | SGL_RS07670 | -
ICHORS: Isochorismate synthase | Chorismate <=> Isochorismate | cytosol | 5.4.4.2 | SGL_RS09915 or SGL_RS14335 | -
SHCHCS2: 2-succinyl-6-hydroxy-2,4-cyclohexadiene 1-carboxylate synthase | Isochorismate + Succinate semialdehyde-thiamin diphosphate anion => Pyruvate + Thiamine diphosphate + 2-Succinyl-6-hydroxy-2,4-cyclohexadiene-1-carboxylate | cytosol | - | SGL_RS14335 | -
SUCBZS: O-succinylbenzoate-CoA synthase | 2-Succinyl-6-hydroxy-2,4-cyclohexadiene-1-carboxylate => H2O + O-Succinylbenzoate | cytosol | 4.2.1.113 | SGL_RS13720 | -
SUCBZL: O-succinylbenzoate-CoA ligase | ATP C10H12N5O13P3 + CoA + O-Succinylbenzoate => Diphosphate + AMP C10H12N5O7P + O-Succinylbenzoyl-CoA | cytosol | 6.2.1.26 | SGL_RS14105 | -
NPHS: Naphthoate synthase | O-Succinylbenzoyl-CoA => CoA + 1,4-Dihydroxy-2-naphthoate | cytosol | 4.1.3.36 | SGL_RS06810 | -
DXPS: 1-deoxy-D-xylulose 5-phosphate synthase | H+ + Pyruvate + Glyceraldehyde 3-phosphate => CO2 + 1-deoxy-D-xylulose 5-phosphate | cytosol | 2.2.1.7 | SGL_RS04515 | -
DXPRIi: 1-deoxy-D-xylulose reductoisomerase | H+ + NADPH + 1-deoxy-D-xylulose 5-phosphate => NADP+ + 2-C-methyl-D-erythritol 4-phosphate | cytosol | 1.1.1.267 | SGL_RS13380 | -
MEPCT: 2-C-methyl-D-erythritol 4-phosphate cytidylyltransferase | H+ + CTP C9H12N3O14P3 + 2-C-methyl-D-erythritol 4-phosphate => Diphosphate + 4-(cytidine 5'-diphospho)-2-C-methyl-D-erythritol | cytosol | 2.7.7.60 | SGL_RS11415 | -
CDPMEK: 4-(cytidine 5'-diphospho)-2-C-methyl-D-erythritol kinase | ATP C10H12N5O13P3 + 4-(cytidine 5'-diphospho)-2-C-methyl-D-erythritol => ADP C10H12N5O10P2 + H+ + 2-phospho-4-(cytidine 5'-diphospho)-2-C-methyl-D-erythritol | cytosol | 2.7.1.148 | SGL_RS02315 | -
MECDPS: 2-C-methyl-D-erythritol 2,4-cyclodiphosphate synthase | 2-phospho-4-(cytidine 5'-diphospho)-2-C-methyl-D-erythritol => CMP C9H12N3O8P + 2-C-methyl-D-erythritol 2,4-cyclodiphosphate | cytosol | 4.6.1.12 | SGL_RS06450 | -
PDX5PS: Pyridoxine 5'-phosphate synthase | NAD+ + 1-deoxy-D-xylulose 5-phosphate + O-Phospho-4-hydroxy-L-threonine => 2 H2O + H+ + NADH + CO2 + Phosphate + Pyridoxine 5'-phosphate | cytosol | - | SGL_RS16360 | -
PDX5POi: Pyridoxine 5'-phosphate oxidase | O2 + Pyridoxine 5'-phosphate <=> Hydrogen peroxide + Pyridoxal 5'-phosphate | cytosol | 1.4.3.5 | SGL_RS10830 | -
THZPSN: Thiazole phosphate synthesis | ATP C10H12N5O13P3 + L-Cysteine + 1-deoxy-D-xylulose 5-phosphate + L-Tyrosine => H2O + H+ + CO2 + Diphosphate + AMP C10H12N5O7P + L-Alanine + 4-Hydroxy-benzyl alcohol + 4-Methyl-5-(2-phosphoethyl)-thiazole | cytosol | - | SGL_RS13810 and SGL_RS14260 | -
TMPPP: Thiamine-phosphate diphosphorylase | H+ + 4-Methyl-5-(2-phosphoethyl)-thiazole + 2-Methyl-4-amino-5-hydroxymethylpyrimidine diphosphate => Diphosphate + Thiamin monophosphate | cytosol | 2.5.1.3 | SGL_RS03970 | -
AOXSr: 8-amino-7-oxononanoate synthase | H+ + L-Alanine + Pimeloyl-CoA <=> CO2 + CoA + 8-Amino-7-oxononanoate | cytosol | 2.3.1.47 | SGL_RS14860 | -
OXGDC2: 2-oxoglutarate decarboxylase | H+ + 2-Oxoglutarate + Thiamine diphosphate => CO2 + Succinate semialdehyde-thiamin diphosphate anion | cytosol | 4.1.1.71 | SGL_RS14335 | -
NADK: NAD kinase | ATP C10H12N5O13P3 + NAD+ => ADP C10H12N5O10P2 + H+ + NADP+ | cytosol | 2.7.1.23 | SGL_RS09345 or SGL_RS12025 | -
NMNAT: Nicotinamide-nucleotide adenylyltransferase | ATP C10H12N5O13P3 + H+ + NMN C11H14N2O8P => NAD+ + Diphosphate | cytosol | 2.7.7.1, 2.7.7.18 | SGL_RS16030 | -
MOHMT: 3-methyl-2-oxobutanoate hydroxymethyltransferase | H2O + 3-Methyl-2-oxobutanoate + 5,10-Methylenetetrahydrofolate => 5,6,7,8-Tetrahydrofolate + 2-Dehydropantoate | cytosol | 2.1.2.11 | SGL_RS16615 | -
DPR: 2-dehydropantoate 2-reductase | H+ + NADPH + 2-Dehydropantoate => NADP+ + (R)-Pantoate | cytosol | 1.1.1.169 | SGL_RS17215 | -
OPHBDC: Octaprenyl-hydroxybenzoate decarboxylase | H+ + 3-Octaprenyl-4-hydroxybenzoate => CO2 + 2-Octaprenylphenol | cytosol | 4.1.1.98 | SGL_RS02795 or SGL_RS03420 | -
LTHRK: L threonine kinase | ATP C10H12N5O13P3 + L-Threonine => ADP C10H12N5O10P2 + H+ + L-Threonine O-3-phosphate | cytosol | 2.7.1.177 | SGL_RS16190 | -
THRPDC: L threonine phosphate decarboxylase | H+ + L-Threonine O-3-phosphate => CO2 + D-1-Aminopropan-2-ol O-phosphate | cytosol | 4.1.1.81 | SGL_RS06405 | -
PYAM5PO: Pyridoxamine 5'-phosphate oxidase | H2O + O2 + Pyridoxamine 5'-phosphate => Ammonium + Hydrogen peroxide + Pyridoxal 5'-phosphate | cytosol | 1.4.3.5 | SGL_RS10830 | -
ADCS: 4-amino-4-deoxychorismate synthase | L-Glutamine + Chorismate => L-Glutamate + 4-amino-4-deoxychorismate | cytosol | 2.6.1.85 | SGL_RS10370 | -
ADCL: 4-aminobenzoate synthase | 4-amino-4-deoxychorismate => H+ + Pyruvate + 4-Aminobenzoate | cytosol | 4.1.3.38 | SGL_RS07250 | -
PPCDC: Phosphopantothenoylcysteine decarboxylase | H+ + N-((R)-4-Phosphopantothenoyl)-L-cysteine => CO2 + Pantetheine 4'-phosphate | cytosol | 4.1.1.36 | SGL_RS08945 | -
PTPATi: Pantetheine-phosphate adenylyltransferase | ATP C10H12N5O13P3 + H+ + Pantetheine 4'-phosphate <=> Diphosphate + Dephospho-CoA | cytosol | 2.7.7.3 | SGL_RS15225 | -
DPCOAK: Dephospho-CoA kinase | ATP C10H12N5O13P3 + Dephospho-CoA => ADP C10H12N5O10P2 + H+ + CoA | cytosol | 2.7.1.24 | SGL_RS16940 | -
APRAUR: 5-amino-6-(5-phosphoribosylamino)uracil reductase | H+ + NADPH + 5-Amino-6-(5'-phosphoribosylamino)uracil => NADP+ + 5-Amino-6-(5'-phosphoribitylamino)uracil | cytosol | 1.1.1.193 | SGL_RS13965 | -
PMDPHT: Pyrimidine phosphatase | H2O + 5-Amino-6-(5'-phosphoribitylamino)uracil => Phosphate + 4-(1-D-Ribitylamino)-5-aminouracil | cytosol | 3.1.3.-, 3.1.3.104 | SGL_RS13795 | -

Genes: SGL_RS14280, SGL_RS02315, SGL_RS04385, SGL_RS14880, SGL_RS17230, SGL_RS13535, SGL_RS07055, SGL_RS15560, SGL_RS15620, SGL_RS03345, SGL_RS05455, SGL_RS10380, SGL_RS13380, SGL_RS04515, SGL_RS07670, SGL_RS05470, SGL_RS14860, SGL_RS05605, SGL_RS14875, SGL_RS16030, SGL_RS16940, SGL_RS17215, SGL_RS10200, SGL_RS11230, SGL_RS15155, SGL_RS12490, SGL_RS07880, SGL_RS14665, SGL_RS02445, SGL_RS06800, SGL_RS14545, SGL_RS10240, SGL_RS13390, SGL_RS10195, SGL_RS07710, SGL_RS09915, SGL_RS14335, SGL_RS09345, SGL_RS12025, SGL_RS06450, SGL_RS11415, SGL_RS08710, SGL_RS10105, SGL_RS16615, SGL_RS11305, SGL_RS06810, SGL_RS02795, SGL_RS03420, SGL_RS13795, SGL_RS09870, SGL_RS03055, SGL_RS09640, SGL_RS10830, SGL_RS16360, SGL_RS16190, SGL_RS13720, SGL_RS15225, SGL_RS17340, SGL_RS06985, SGL_RS12575, SGL_RS06405, SGL_RS14105, SGL_RS10370, SGL_RS07250, SGL_RS13810, SGL_RS14260, SGL_RS03970, SGL_RS14480, SGL_RS12770, SGL_RS16675, SGL_RS09590, SGL_RS08945, SGL_RS13965